Reactions with no subsystem in Legionella pneumophila (strain Paris)
Subsystem of Path2Models BMID000000140605, a genome-scale metabolic model of Legionella pneumophila (strain Paris). It holds 19 reactions and 28 genes.

reaction | equation | compartment | EC | gene rule | PMID
succinate:acceptor oxidoreductase | AH2 + fumarate(2-) <=> succinate(2-) + an oxidized electron acceptor | intracellular | 1.3.99.1 | lpp0593 or lpp0594 or lpp0595 or lpp0596 | -
O3-acetyl-L-serine:thiosulfate 2-amino-2-carboxyethyltransferase (reducing, L-cysteine-forming) | H(+) + thioredoxin + trioxidosulfanidosulfate(1-) + O-acetyl-L-serine zwitterion <=> thioredoxin disulfide + acetate + L-cysteine zwitterion + HSO(3)(-) | intracellular | 2.5.1.47, 2.5.1.49, 4.2.99.8 | lpp3022 | -
citrate oxaloacetate-lyase (forming acetate from the pro-S carboxymethyl group of citrate) | citrate <=> acetate + oxaloacetate | intracellular | 4.1.3.6 | lpp1370 | -
2-Propyn-1-al:NAD+ oxidoreductase | H2O + prop-2-ynal + NAD(+) <=> 2 H(+) + NADH(2-) + propynoate | intracellular | 1.2.1.3 | lpp1305 | -
pyruvate:NAD+ 2-oxidoreductase (CoA-acetylating) | CoA + pyruvate + NAD(+) <=> NADH(2-) + CO(2) + acetyl-CoA(4-) | intracellular | 1.2.1.-, 1.2.1.51, 1.2.4.1, 1.8.1.4, 2.3.1.12 | lpp1459 or lpp1460 or lpp1461 or lpp1515 or lpp1516 or lpp1517 | -
Acetyl-CoA:carbon-dioxide ligase (ADP-forming) | acetyl-CoA(4-) + Carboxybiotin-carboxyl-carrier protein <=> malonyl-CoA(5-) + Holo-[carboxylase] | intracellular | 6.4.1.2 | lpp0528 or lpp0529 or lpp0849 or lpp1295 | -
biotin-carboxyl-carrier-protein:carbon-dioxide ligase (ADP-forming) | ATP + bicarbonate + Holo-[carboxylase] <=> Carboxybiotin-carboxyl-carrier protein + ADP + phosphate | intracellular | 6.3.4.14 | lpp0528 or lpp0529 or lpp0849 or lpp1295 | -
3-methyl-2-oxobutanoate:[dihydrolipoyllysine-residue (2-methylpropanoyl)transferase] lipoyllysine 2-oxidoreductase (decarboxylating, acceptor-2-methylpropanoylating) | H(+) + 3-methyl-2-oxobutanoate + Enzyme N6-(lipoyl)lysine <=> CO(2) + [Dihydrolipoyllysine-residue (2-methylpropanoyl)transferase] S-(2-methylpropanoyl)dihydrolipoyllysine | intracellular | 1.2.4.4 | lpp2633 | -
(S)-3-Methyl-2-oxopentanoate:[dihydrolipoyllysine-residue (2-methylpropanoyl)transferase] lipoyllysine 2-oxidoreductase (decarboxylating, acceptor-2-methylpropanoylating) | H(+) + (S)-3-methyl-2-oxovalerate + Enzyme N6-(lipoyl)lysine <=> CO(2) + [Dihydrolipoyllysine-residue (2-methylpropanoyl)transferase] S-(2-methylbutanoyl)dihydrolipoyllysine | intracellular | 1.2.4.4 | lpp2633 | -
4-methyl-2-oxopentanoate:[dihydrolipoyllysine-residue (2-methylpropanoyl)transferase] lipoyllysine 2-oxidoreductase (decarboxylating, acceptor-2-methylpropanoylating) | H(+) + 4-methyl-2-oxopentanoate + Enzyme N6-(lipoyl)lysine <=> CO(2) + [Dihydrolipoyllysine-residue (2-methylpropanoyl)transferase] S-(3-methylbutanoyl)dihydrolipoyllysine | intracellular | 1.2.4.4 | lpp2633 | -
2-Oxoglutarate dehydrogenase complex | CoA + 2-oxoglutarate + NAD(+) <=> NADH(2-) + CO(2) + succinyl-CoA(5-) | intracellular | 1.2.1.52, 1.2.4.2, 1.8.1.4, 2.3.1.61 | lpp0597 or lpp0598 or lpp1009 or lpp1010 or lpp1459 | -
2-oxoglutarate:[dihydrolipoyllysine-residue succinyltransferase]-lipoyllysine 2-oxidoreductase (decarboxylating, acceptor-succinylating) | 2 H(+) + 2-oxoglutarate + Enzyme N6-(lipoyl)lysine <=> CO(2) + [Dihydrolipoyllysine-residue succinyltransferase] S-succinyldihydrolipoyllysine | intracellular | 1.2.4.2 | lpp0597 or lpp0598 or lpp1009 or lpp1010 or lpp1459 | -
R09094 | H(+) + formate <=> CO(2) + H2 | intracellular | - | lpp0359 | -
methanol:hydrogen-peroxide oxidoreductase | 2 H2O + formaldehyde <=> methanol + hydrogen peroxide | intracellular | 1.11.1.21, 1.11.1.6, 1.11.1.7 | lpp0252 or lpp2454 | -
Cystathionine L-homocysteine-lyase (deaminating) | H2O + cystathionine <=> homocysteine zwitterion + NH4(+) + pyruvate | intracellular | 4.4.1.8 | lpp0951 | -
citrate hydroxymutase | isocitrate(3-) <=> citrate | intracellular | 4.2.1.3 | lpp1659 | -
BIOMASS_REACTION | glycine + L-tyrosine zwitterion + L-aspartate(1-) + L-lysinium(1+) + L-threonine zwitterion + L-isoleucine zwitterion + L-leucine zwitterion + L-valine zwitterion + L-argininium(1+) + L-asparagine zwitterion + glutamate(1-) + L-glutamine zwitterion + L-proline + L-histidine zwitterion + L-alanine zwitterion + L-serine + L-cysteine zwitterion + L-methionine zwitterion + L-phenylalanine + L-tryptophan zwitterion + AMP + GMP(3-) + CMP + UMP(2-) + dAMP + dGMP(2-) + dCMP(2-) + dTMP + glycogen + ATP => ADP + phosphate + biomass | biomass | - | - | -
R07465 | 2-iminoacetate + C15815 + L-tyrosine zwitterion <=> 4-methyl-5-(2-phosphonatooxyethyl)thiazole(2-) | intracellular | - | lpp1525 | -
R07464 | 4-methyl-5-(2-phosphonatooxyethyl)thiazole(2-) <=> C15815 + 1-deoxy-D-xylulose 5-phosphate(2-) + L-tyrosine zwitterion | intracellular | - | lpp1525 | -